Sphingolipid metabolism in Blautia massiliensis (ex Durand et al. 2017)
Subsystem of 1737424.61 (emmamglass/ProbioticsAndWomensHealth), a genome-scale metabolic model of Blautia massiliensis (ex Durand et al. 2017). It holds 4 reactions and 12 genes.
The model file names no subsystems; reactions are grouped by the subsystem or pathway that their identifiers have in BiGG, VMH, KEGG or MetaCyc, so a group may be only a fragment of its pathway.
Identifiers like palb:EJC50_17955 are KEGG genes, often of other species, which seem to stand in for this genome's matching genes.

1. R06099, EC 3.2.1.23
   LacCer + H2O ⇌ alpha-D-Galactose + Glucocerebroside  (cytosol)
   Genes: palb:EJC50_17955 or lacy:A4V08_03830 or lrs:PX52LOC_03356 or blab:EYS05_09395 or alus:STSP2_02529

2. Digalactosylceramide galactohydrolase, EC 3.2.1.22
   Digalactosylceramide + H2O ⇌ beta D-Galactose + Cerebroside  (cytosol)
   Genes: rum:CK1_19020 or blab:EYS05_02755 or rum:CK1_15360 or blab:EYS05_09685 or rum:CK1_21870

3. Acylneuraminyl hydrolase, EC 3.2.1.18
   Cerebroside + 5-acetamido-3,5-dideoxy-D-glycero-beta-D-galacto-non-2-ulopyranosonate ⇌ GM4 + H2O  (cytosol)
   Genes: cmr:Cycma_5012

4. Sulfatide sulfohydrolase, EC 3.1.6.1, 3.1.6.8
   Sulfatide + H2O ⇌ Sulfate + H+ + Cerebroside  (cytosol)
   Genes: vir:X953_15095

Genes: cmr:Cycma_5012, palb:EJC50_17955, lacy:A4V08_03830, lrs:PX52LOC_03356, blab:EYS05_09395, alus:STSP2_02529, rum:CK1_19020, blab:EYS05_02755, rum:CK1_15360, blab:EYS05_09685, rum:CK1_21870, vir:X953_15095